One subsystem of Lactobacillus paracollinoides strain TMW 1.1995 (Tjmoutinho/Lactobacillus), a genome-scale metabolic model of Secundilactobacillus paracollinoides: 31 reactions and 16 genes.
The model file names no subsystems; reactions are grouped by the subsystem or pathway that their identifiers have in BiGG, VMH, KEGG or MetaCyc, so a group may be only a fragment of its pathway.

1. 5-aminolevulinate hydro-lyase (adding 5-aminolevulinate and cyclizing; porphobilinogen-forming), EC 4.2.1.24
   2 5-Aminolevulinate => 2 H2O + H+ + Porphobilinogen  (cytosol)
   Genes: 240427_._21_._peg_._1746

2. porphobilinogen:(4-[2-carboxyethyl]-3-[carboxymethyl]pyrrol-2-yl)methyltransferase (hydrolysing), EC 2.5.1.61, 4.3.1.8
   H2O + 4 Porphobilinogen => 4 NH3 + Hydroxymethylbilane  (cytosol)
   Genes: 240427_._21_._peg_._1745

3. Hydroxymethylbilane hydro-lyase(cyclizing), EC 4.2.1.75
   Hydroxymethylbilane <=> H2O + UroporphyrinogenIII  (cytosol)
   Genes: 240427_._21_._peg_._1739

4. L-threonine-O-3-phosphate carboxy-lyase, EC 4.1.1.81
   H+ + L-Threonine phosphate <=> CO2 + (R)-1-Aminopropan-2-yl phosphate  (cytosol)
   Genes: 240427_._21_._peg_._1728

5. adenosylcobyric acid:(R)-1-aminopropan-2-yl phosphate ligase, EC 6.3.1.10
   ATP + (R)-1-Aminopropan-2-yl phosphate + Adenosylcobyric acid <=> ADP + Phosphate + H+ + Adenosyl cobinamide phosphate  (cytosol)
   Genes: 240427_._21_._peg_._1730

6. Adenosyl cobinamide kinase, EC 2.7.1.156
   ATP + Adenosyl cobinamide <=> ADP + H+ + Adenosyl cobinamide phosphate  (cytosol)
   Genes: 240427_._21_._peg_._1749 or 240427_._21_._peg_._1684

7. Adenosyl cobinamide phosphate guanyltransferase, EC 2.7.7.62
   GTP + Adenosyl cobinamide phosphate <=> PPi + H+ + Adenosylcobinamide-GDP  (cytosol)
   Genes: 240427_._21_._peg_._1749

8. Adenosylcobalamin 5'-phosphate synthase, EC 2.7.8.26
   alpha-Ribazole + Adenosylcobinamide-GDP <=> H+ + GMP + Calomide  (cytosol)
   Genes: 240427_._21_._peg_._1750

9. rxn04413, EC 2.7.1.156
   GTP + Adenosyl cobinamide <=> GDP + H+ + Adenosyl cobinamide phosphate  (cytosol)
   Genes: 240427_._21_._peg_._1749 or 240427_._21_._peg_._1684

10. precorrin-8X methylmutase, EC 5.4.1.2, 5.4.99.60
   2 H+ + Cobalt-precorrin 8 <=> Cobyrinate  (cytosol)
   Genes: 240427_._21_._peg_._1864

11. Nicotinate-nucleotide:dimethylbenzimidazole phospho-D-ribosyltransferase, EC 2.4.2.21
   Nicotinate ribonucleotide + Dimethylbenzimidazole <=> H+ + Niacin + alpha-Ribazole 5'-phosphate  (cytosol)
   Genes: 240427_._21_._peg_._1170

12. alpha-ribazole 5-phosphate phosphatase, EC 3.1.3.73
   H2O + alpha-Ribazole 5'-phosphate => Phosphate + alpha-Ribazole  (cytosol)
   Genes: 240427_._21_._peg_._1751

13. Precorrin 8X 11,12-methylmutase, EC 5.4.1.2, 5.4.99.61
   3 H+ + Precorrin 8 <=> Hydrogenobyrinate  (cytosol)
   Genes: 240427_._21_._peg_._1864

14. S-Adenosyl-L-methionine:uroporphyrin-III C-methyltransferase, EC 1.3.1.76
   NAD + Precorrin 2 => NADH + 2 H+ + Sirohydrochlorin  (cytosol)

15. sirohydrochlorin cobalt-lyase, EC 4.99.1.3
   Co2+ + Sirohydrochlorin <=> 2 H+ + Cobalt-precorrin 2  (cytosol)
   Genes: 240427_._21_._peg_._1740

16. S-Adenosyl-L-methionine:uroporphyrin-III C-methyltransferase, EC 4.99.1.4
   Sirohydrochlorin + Fe2+ => 2 H+ + Siroheme  (cytosol)

17. precorrin-6A reductase, EC 1.3.1.54
   NADP + Cobalt-precorrin 6B => NADPH + H+ + Cobalt-precorrin 6  (cytosol)

18. cobalt-precorrin-4 methyltransferase, EC 2.1.1.133
   S-Adenosyl-homocysteine + H+ + Cobalt-precorrin 5 => S-Adenosyl-L-methionine + Cobalt-precorrin 4  (cytosol)

19. precorrin-3B C17-methyltransferase, EC 2.1.1.131
   S-Adenosyl-homocysteine + Cobalt-precorrin 4 => S-Adenosyl-L-methionine + Cobalt-precorrin 3  (cytosol)

20. ATP:cobinamide Cobeta-adenosyltransferase, EC 2.5.1.17
   ATP + H+ + Cobinamide => Triphosphate + Adenosyl cobinamide  (cytosol)

21. ATP:cob(I)yrinic acid-a,c-diamide Cobeta-adenosyltransferase, EC 2.5.1.17
   Triphosphate + Adenosyl cobyrinate diamide => ATP + H+ + Cob(I)yrinate diamide  (cytosol)

22. adenosylcobyric acid:(R)-1-aminopropan-2-ol ligase (ADP-forming), EC 6.3.1.10
   ATP + 1-Aminopropan-2-ol + Adenosylcobyric acid <=> ADP + Phosphate + H+ + Adenosyl cobinamide  (cytosol)
   Genes: 240427_._21_._peg_._1730

23. protoheme ferro-lyase (protoporphyrin-forming), EC 4.99.1.1
   Heme + 2 H+ => Protoporphyrin + Fe2+  (cytosol)

24. Protoporphyrinogen-IX:oxygen oxidoreductase, EC 1.3.3.4
   6 H2O + 2 Protoporphyrin => 3 O2 + 2 ProtoporphyrinogenIX  (cytosol)

25. Coproporphyrinogen:oxygen oxidoreductase(decarboxylating), EC 1.3.3.3
   2 H2O + 2 CO2 + ProtoporphyrinogenIX => O2 + 2 H+ + CoproporphyrinogenIII  (cytosol)

26. Uroporphyrinogen-III carboxy-lyase, EC 4.1.1.37
   4 CO2 + CoproporphyrinogenIII => 4 H+ + UroporphyrinogenIII  (cytosol)

27. Fe(II):oxygen oxidoreductase, EC 1.16.3.1
   O2 + 4 H+ + 4 Fe2+ <=> 2 H2O + 4 fe3  (cytosol)
   Genes: 240427_._21_._peg_._234

28. L-Glutamate:tRNA(Glu) ligase (AMP-forming), EC 6.1.1.17, 6.1.1.24
   ATP + L-Glutamate + tRNA-Glu => PPi + AMP + H+ + L-Glutamyl-tRNA-Glu  (cytosol)
   Genes: 240427_._21_._peg_._2148

29. L-glutamate-semialdehyde: NADP+ oxidoreductase(L-glutamyl-tRNA(Glu)-forming), EC 1.2.1.70
   NADPH + H+ + L-Glutamyl-tRNA-Glu <=> NADP + L-Glutamate1-semialdehyde + tRNA-Glu  (cytosol)
   Genes: 240427_._21_._peg_._1744

30. adenosylcobyric acid synthase (glutamine-hydrolysing), EC 6.3.5.10
   4 H2O + 4 ATP + 4 L-Glutamine + Adenosyl cobyrinate diamide <=> 4 ADP + 4 Phosphate + 4 L-Glutamate + 4 H+ + Adenosylcobyric acid  (cytosol)
   Genes: 240427_._21_._peg_._1742

31. cobyrinate:L-glutamine amido-ligase (ADP-forming), EC 6.3.5.11
   2 ADP + 2 Phosphate + 2 L-Glutamate + 2 H+ + Cob(II)yrinate diamide => 2 H2O + 2 ATP + 2 L-Glutamine + Cobyrinate  (cytosol)

Genes: 240427_._21_._peg_._1730, 240427_._21_._peg_._1745, 240427_._21_._peg_._1739, 240427_._21_._peg_._2148, 240427_._21_._peg_._1746, 240427_._21_._peg_._1728, 240427_._21_._peg_._1749, 240427_._21_._peg_._1684, 240427_._21_._peg_._1742, 240427_._21_._peg_._1864, 240427_._21_._peg_._1740, 240427_._21_._peg_._1751, 240427_._21_._peg_._1750, 240427_._21_._peg_._234, 240427_._21_._peg_._1170, 240427_._21_._peg_._1744

Subsystem: Porphyrin and chlorophyll metabolism